One subsystem of GCA_900447045.1 (dienerlab/2026_strain_course), a genome-scale metabolic model of an organism or community that the file does not name: 11 reactions and 6 genes.

1. (2R,3S)-3-methylmalate:NAD+ oxidoreductase, EC 1.1.1.85
   NAD + D-erythro-3-Methylmalate -> CO2 + NADH + 2-Oxobutyrate  (cytosol)
   Genes: UAWH01000014_1_112

2. L-Leucine:2-oxoglutarate aminotransferase, EC 2.6.1.42
   2-Oxoglutarate + L-Leucine <-> L-Glutamate + 4MOP  (cytosol)
   Genes: UAWH01000016_1_113

3. L-Valine:2-oxoglutarate aminotransferase, EC 2.6.1.42
   2-Oxoglutarate + L-Valine <-> L-Glutamate + 3-Methyl-2-oxobutanoate  (cytosol)
   Genes: UAWH01000016_1_113

4. L-Isoleucine:2-oxoglutarate aminotransferase, EC 2.6.1.42
   2-Oxoglutarate + L-Isoleucine <-> L-Glutamate + 3MOP  (cytosol)
   Genes: UAWH01000016_1_113

5. acetyl-CoA:3-methyl-2-oxobutanoate C-acetyltransferase (thioester-hydrolysing, carboxymethyl-forming), EC 2.3.3.13
   H2O + Acetyl-CoA + 3-Methyl-2-oxobutanoate -> H+ + CoA + 2-Isopropylmalate  (cytosol)
   Genes: UAWH01000014_1_728 or UAWH01000017_1_60

6. 2-Isopropylmalate hydro-lyase, EC 4.2.1.33
   2-Isopropylmalate <-> H2O + 2-Isopropylmaleate  (cytosol)
   Genes: UAWH01000014_1_110 and UAWH01000014_1_111

7. 3-Isopropylmalate hydro-lyase, EC 4.2.1.33
   3-Isopropylmalate <-> H2O + 2-Isopropylmaleate  (cytosol)
   Genes: UAWH01000014_1_110 and UAWH01000014_1_111

8. 3-isopropylmalate dehydratase, EC 4.2.1.33
   2-Isopropylmalate <-> 3-Isopropylmalate  (cytosol)
   Genes: UAWH01000014_1_110 and UAWH01000014_1_111

9. 3-Isopropylmalate:NAD+ oxidoreductase, EC 1.1.1.85
   NAD + 3-Isopropylmalate <-> H+ + NADH + 2-isopropyl-3-oxosuccinate  (cytosol)
   Genes: UAWH01000014_1_112

10. 2-Oxo-4-methyl-3-carboxypentanoate decarboxylation, EC 1.1.1.85
   H+ + 2-isopropyl-3-oxosuccinate -> CO2 + 4MOP  (cytosol)

11. 3-isopropylmalate dehydrogenase, EC 1.1.1.85
   NAD + 3-Isopropylmalate -> CO2 + NADH + 4MOP  (cytosol)
   Genes: UAWH01000014_1_112

Genes: UAWH01000014_1_112, UAWH01000016_1_113, UAWH01000014_1_728, UAWH01000017_1_60, UAWH01000014_1_110, UAWH01000014_1_111

Subsystem: L-leucine biosynthesis